# Cardiolipin Biosynthesis CL(12:0/a-17:0/i-19:0/23:0) (SMP0619416)

Organism: Rattus norvegicus
Category: Metabolite Pathway / Metabolic
Propagated by homology from SMP0192541

## Summary
Cardiolipin (CL) is an important component of the inner mitochondrial membrane where it constitutes about 20% of the total lipid composition. It is essential for the optimal function of numerous enzymes that are involved in mitochondrial energy metabolism (Wikipedia). Cardiolipin biosynthesis occurs mainly in the mitochondria, but there also exists an alternative synthesis route for CDP-diacylglycerol that takes place in the endoplasmic reticulum. This second route may supplement this pathway. All membrane-localized enzymes are coloured dark green in the image. First, dihydroxyacetone phosphate (or glycerone phosphate) from glycolysis is used by the cytosolic enzyme glycerol-3-phosphate dehydrogenase [NAD(+)] to synthesize sn-glycerol 3-phosphate. Second, the mitochondrial outer membrane enzyme glycerol-3-phosphate acyltransferase esterifies an acyl-group to the sn-1 position of sn-glycerol 3-phosphate to form 1-acyl-sn-glycerol 3-phosphate (lysophosphatidic acid or LPA). Third, the enzyme 1-acyl-sn-glycerol-3-phosphate acyltransferase converts LPA into phosphatidic acid (PA or 1,2-diacyl-sn-glycerol 3-phosphate) by esterifying an acyl-group to the sn-2 position of the glycerol backbone. PA is then transferred to the inner mitochondrial membrane to continue cardiolipin synthesis. Fourth, magnesium-dependent phosphatidate cytidylyltransferase catalyzes the conversion of PA into CDP-diacylglycerol. Fifth, CDP-diacylglycerol--glycerol-3-phosphate 3-phosphatidyltransferase synthesizes phosphatidylglycerophosphate (PGP). Sixth, phosphatidylglycerophosphatase and protein-tyrosine phosphatase dephosphorylates PGP to form phosphatidylglycerol (PG). Last, cardiolipin synthase catalyzes the synthesis of cardiolipin by transferring a phosphatidyl group from a second CDP-diacylglycerol to PG. It requires a divalent metal cation cofactor.

## References
PMID 15057822, PMID 22673903, PMID 15489334, PMID 15632090